# Sulfur metabolism - Nostoc sp. ATCC 53789
KEGG pathway nost00920
Organism: Nostoc sp. ATCC 53789 (Prokaryotes > Bacteria > Cyanobacteriota > Nostoc)
The steps and any description are KEGG's general ones. This genome's genes are matched to them by orthology.
Class: Metabolism > Energy metabolism

## Assimilatory sulfate reduction, sulfate => H2S (module M00176, complete in this genome)
1) Sulfate <=> Adenylyl sulfate. ATP + Sulfate <=> Diphosphate + Adenylyl sulfate (R00529, EC 2.7.7.4). Catalysed by sulfate adenylyltransferase: sat (GJB62_12285), sat (GJB62_35205).
2) Adenylyl sulfate => 3'-Phosphoadenylyl sulfate. ATP + Adenylyl sulfate <=> ADP + 3'-Phosphoadenylyl sulfate (R00509, EC 2.7.1.25). Catalysed by adenylylsulfate kinase: cysC (GJB62_02185), cysC (GJB62_29085), cysC (GJB62_30110), cysC (GJB62_30695), cysC (GJB62_31580).
3) 3'-Phosphoadenylyl sulfate => Sulfite. Thioredoxin + 3'-Phosphoadenylyl sulfate <=> Thioredoxin disulfide + Sulfite + Adenosine 3',5'-bisphosphate (R02021, EC 1.8.4.8). Catalysed by phosphoadenosine phosphosulfate reductase: cysH (GJB62_11575), GJB62_35195.
4) Sulfite <=> Hydrogen sulfide. Hydrogen sulfide + 6 Oxidized ferredoxin + 3 H2O <=> Sulfite + 6 Reduced ferredoxin + 6 H+ (R00859, EC 1.8.7.1). Catalysed by sulfite reductase (ferredoxin): sir (GJB62_27010), sir (GJB62_35200).

## Cysteine biosynthesis, serine => cysteine (module M00021, complete in this genome)
1) L-Serine => O-Acetyl-L-serine. L-Serine + Acetyl-CoA <=> O-Acetyl-L-serine + CoA (R00586, EC 2.3.1.30). Catalysed by serine O-acetyltransferase: cysE (GJB62_03250), GJB62_04320, cysE (GJB62_13790), cysE (GJB62_15235).
2) O-Acetyl-L-serine + Hydrogen sulfide => L-Cysteine. O-Acetyl-L-serine + Hydrogen sulfide <=> L-Cysteine + Acetate (R00897, EC 2.5.1.47). Catalysed by cysteine synthase: cysK (GJB62_03700), GJB62_06035, cysK (GJB62_15245), cysK (GJB62_24360).

## Further reactions
Sulfate <=> Adenylyl sulfate. ADP + Sulfate <=> Orthophosphate + Adenylyl sulfate (R00530, EC 2.7.7.5). Catalysed by sulfate adenylyltransferase (ADP) / ATP adenylyltransferase: GJB62_06435.
3'-Phosphoadenylyl sulfate => Adenylyl sulfate. 3'-Phosphoadenylyl sulfate + H2O <=> Adenylyl sulfate + Orthophosphate (R00508, EC 3.1.3.7). Catalysed by 3'(2'), 5'-bisphosphate nucleotidase: GJB62_25205.
Thiosulfate => Sulfite. Thiosulfate + Cyanide ion <=> Sulfite + Thiocyanate (R01931, EC 2.8.1.1). Catalysed by thiosulfate/3-mercaptopyruvate sulfurtransferase: GJB62_02735, GJB62_15960, GJB62_26585.
L-Homoserine => O-Succinyl-L-homoserine. Succinyl-CoA + L-Homoserine <=> CoA + O-Succinyl-L-homoserine (R01777, EC 2.3.1.46). Catalysed by homoserine O-acetyltransferase/O-succinyltransferase: metX (GJB62_06925), GJB62_31460.
Alkanesulfonate => Sulfite. Alkanesulfonate + Reduced FMN + Oxygen <=> Aldehyde + FMN + Sulfite + H2O (R07210, EC 1.14.14.5). Catalysed by FMN reductase: ssuE (GJB62_06615); alkanesulfonate monooxygenase: GJB62_05615, ssuD (GJB62_06610), ssuD (GJB62_13530), GJB62_26040.
Methanesulfonic acid => Sulfite. Methanesulfonic acid + Reduced FMN + Oxygen <=> FMN + Sulfite + H2O + Formaldehyde (R10206, EC 1.14.14.34, 1.14.14.5). Catalysed by FMN reductase: ssuE; alkanesulfonate monooxygenase: GJB62_05615, ssuD, GJB62_26040.

## Other genes on the map
GJB62_14645: sulfate ABC transporter substrate-binding protein [K23163]
GJB62_15195: sulfate ABC transporter substrate-binding protein [K23163]
cysT (GJB62_15200): (GenBank) sulfate ABC transporter permease subunit CysT [K02046]
cysW (GJB62_15205): (GenBank) sulfate ABC transporter permease subunit CysW [K02047]
cysA (GJB62_17375): (GenBank) sulfate ABC transporter ATP-binding protein [K02045; EC 7.3.2.3]
GJB62_13465: aliphatic sulfonate ABC transporter substrate-binding protein [K15553]
GJB62_13475: aliphatic sulfonate ABC transporter substrate-binding protein [K15553]
GJB62_13500: transporter substrate-binding domain-containing protein [K15553]
GJB62_15455: aliphatic sulfonate ABC transporter substrate-binding protein [K15553]
GJB62_26020: aliphatic sulfonate ABC transporter substrate-binding protein [K15553]
GJB62_28155: aliphatic sulfonate ABC transporter substrate-binding protein [K15553]
GJB62_28685: aliphatic sulfonate ABC transporter substrate-binding protein [K15553]
ssuC (GJB62_13535): (GenBank) aliphatic sulfonate ABC transporter permease SsuC [K15554]
GJB62_13540: ATP-binding cassette domain-containing protein [K15555; EC 7.6.2.14]

## Modules complete in this genome
Cysteine biosynthesis, serine => cysteine (M00021)
Assimilatory sulfate reduction, sulfate => H2S (M00176)
